Cysteine Metabolism in an organism or community that the file does not name
Subsystem of E. coli iJR904 (bioasp/meneco-pp), a genome-scale metabolic model of an organism or community that the file does not name. It holds 12 reactions.
The model file names no subsystems; reactions are grouped by the subsystem or pathway that their identifiers have in BiGG, VMH, KEGG or MetaCyc, so a group may be only a fragment of its pathway.

- Cys Gly C5H10N2O3S + H2O → cys-L + Glycine in the cytosol. Alanyl aminopeptidase (cys-gly) (EC 3.4.11.1, 3.4.11.2, 3.4.11.23), no gene assigned.
- cys-L + H2O → Pyruvate + Hydrogen sulfide + Ammonium in the cytosol. Cysteine Desulfhydrase (EC 4.4.1.1, 4.4.1.28, 4.4.1.8), no gene assigned.
- O-Acetyl-L-serine + Hydrogen sulfide → Acetate + H+ + cys-L in the cytosol. Cysteine synthase (EC 2.5.1.47, 2.5.1.65), no gene assigned.
- cys-D + H2O → Pyruvate + Hydrogen sulfide + Ammonium in the cytosol. D-cysteine desulfhydrase (EC 4.4.1.15), no gene assigned.
- 3-Sulfino-L-alanine + 2 H+ → ala-L + Sulfur dioxide in the cytosol. L-cysteine sulfinic acid desulfurase (EC 4.1.1.12, 4.4.1.1), no gene assigned.
- Hydrogen cyanide + Mercaptopyruvate → Pyruvate + Thiocyanate + H+ in the cytosol. 3-mercaptopyruvate sulfurtransferase (EC 2.8.1.2), no gene assigned.
- ATP C10H12N5O13P3 + GTP C10H12N5O14P3 + H2O + Sulfate → Diphosphate + Phosphate + GDP C10H12N5O11P2 + Adenosine 5'-phosphosulfate in the cytosol. Sulfate adenyltransferase (EC 2.7.7.4), no gene assigned.
- Adenosine 5'-phosphosulfate + ATP C10H12N5O13P3 → ADP C10H12N5O10P2 + H+ + 3'-Phosphoadenylyl sulfate in the cytosol. Adenylyl-sulfate kinase (EC 2.7.1.25), no gene assigned.
- 3'-Phosphoadenylyl sulfate + Reduced thioredoxin → Sulfite + 2 H+ + Oxidized thioredoxin + Adenosine 3',5'-bisphosphate in the cytosol. Phosphoadenylyl-sulfate reductase (thioredoxin) (EC 1.8.4.8), no gene assigned.
- H2O + Adenosine 3',5'-bisphosphate → Phosphate + AMP C10H12N5O7P in the cytosol. 3',5'-bisphosphate nucleotidase (EC 3.1.3.7, 3.1.3.97), no gene assigned.
- Glutaredoxin (reduced) + 3'-Phosphoadenylyl sulfate → Sulfite + 2 H+ + Adenosine 3',5'-bisphosphate + Glutaredoxin (oxidized) in the cytosol. Phosphoadenylyl-sulfate reductase (glutaredoxin) (EC 1.8.4.8), no gene assigned.
- Acetyl-CoA + ser-L ⇌ O-Acetyl-L-serine + Coenzyme A in the cytosol. Serine O-acetyltransferase (EC 2.3.1.30), no gene assigned.